Path2Models BMID000000141826: genome-scale metabolic model of Desulfotomaculum carboxydivorans (strain DSM 14880 / VKM B-2319 / CO-1-SRB)
Generated automatically from KEGG and MetaCyc with the SuBliMinaL Toolbox for the Path2Models project (PMID 24180668). The file also holds 1473 placeholder transport steps without genes, one for each metabolite, which are not listed.

The model has 1521 reactions, 2881 metabolites and 1204 genes. Metabolites by compartment: intracellular 1424, extracellular 1424, biomass 33.
The model assigns no subsystems; reactions are grouped by the KEGG pathway of their KEGG reaction, so a group may be only a fragment of its pathway. Arrows are two-way because the pipeline did not curate directions.

Subsystems (reactions, genes):
- Reactions with no subsystem: 617, 400
- Purine metabolism: 83, 89
- Pyrimidine metabolism: 77, 65
- Porphyrin and chlorophyll metabolism: 48, 58
- Fatty acid biosynthesis: 44, 10
- Arginine and proline metabolism: 42, 75
- Glycolysis / Gluconeogenesis: 40, 82
- Pyruvate metabolism: 38, 65
- Phenylalanine, tyrosine and tryptophan biosynthesis: 31, 45
- Methane metabolism: 26, 59
- Glycine, serine and threonine metabolism: 26, 52
- Aminoacyl-tRNA biosynthesis: 26, 51
- Alanine, aspartate and glutamate metabolism: 25, 57
- Cysteine and methionine metabolism: 25, 37
- Valine, leucine and isoleucine biosynthesis: 25, 28
- Pentose phosphate pathway: 24, 31
- Amino sugar and nucleotide sugar metabolism: 24, 43
- One carbon pool by folate: 24, 20
- Citrate cycle (TCA cycle): 23, 39
- Carbon fixation pathways in prokaryotes: 23, 59
- Pantothenate and CoA biosynthesis: 23, 32
- Folate biosynthesis: 23, 18
- Carbon fixation in photosynthetic organisms: 21, 39
- Nicotinate and nicotinamide metabolism: 21, 24
- Nitrogen metabolism: 20, 42
- Glycerophospholipid metabolism: 18, 26
- Glyoxylate and dicarboxylate metabolism: 17, 26
- Terpenoid backbone biosynthesis: 17, 25
- Fructose and mannose metabolism: 16, 25
- Lysine biosynthesis: 16, 27
- Biotin metabolism: 16, 14
- Peptidoglycan biosynthesis: 15, 23
- Starch and sucrose metabolism: 14, 21
- Ubiquinone and other terpenoid-quinone biosynthesis: 14, 11
- Butanoate metabolism: 14, 25
- Sulfur metabolism: 12, 16
- Glutathione metabolism: 12, 8
- Benzoate degradation: 12, 8
- Galactose metabolism: 11, 13
- Valine, leucine and isoleucine degradation: 11, 21
- Thiamine metabolism: 11, 16
- Riboflavin metabolism: 11, 11
- Propanoate metabolism: 10, 16
- Glycerolipid metabolism: 10, 14
- Histidine metabolism: 10, 19
- Phenylalanine metabolism: 10, 24
- C5-Branched dibasic acid metabolism: 9, 21
- Selenocompound metabolism: 8, 11
- Vitamin B6 metabolism: 7, 6
- Biosynthesis of unsaturated fatty acids: 6, 5
- beta-Alanine metabolism: 6, 8
- D-Glutamine and D-glutamate metabolism: 6, 23
- Streptomycin biosynthesis: 6, 19
- Steroid degradation: 6, 0
- Tyrosine metabolism: 5, 8
- Xylene degradation: 5, 5
- Lysine degradation: 5, 1
- Fatty acid degradation: 4, 7
- Taurine and hypotaurine metabolism: 4, 12
- Dioxin degradation: 4, 5
- Polyketide sugar unit biosynthesis: 4, 17
- Lipoic acid metabolism: 4, 4
- Tryptophan metabolism: 4, 3
- Cyanoamino acid metabolism: 3, 7
- Glucosinolate biosynthesis: 3, 2
- Chloroalkane and chloroalkene degradation: 3, 4
- Aminobenzoate degradation: 3, 3
- Inositol phosphate metabolism: 2, 5
- Pentose and glucuronate interconversions: 2, 4
- Novobiocin biosynthesis: 2, 5
- Isoquinoline alkaloid biosynthesis: 2, 3
- Tropane, piperidine and pyridine alkaloid biosynthesis: 2, 7
- Styrene degradation: 2, 2
- D-Alanine metabolism: 2, 4
- Butirosin and neomycin biosynthesis: 2, 2
- Naphthalene degradation: 2, 1
- Nitrotoluene degradation: 2, 5
- Ether lipid metabolism: 2, 1
- Atrazine degradation: 1, 6
- Benzoxazinoid biosynthesis: 1, 3
- Biosynthesis of vancomycin group antibiotics: 1, 5
- Tetracycline biosynthesis: 1, 3
- Aflatoxin biosynthesis: 1, 3
- Fatty acid elongation: 1, 1
- Zeatin biosynthesis: 1, 1
- Biosynthesis of ansamycins: 1, 2
- Polycyclic aromatic hydrocarbon degradation: 1, 0
- Retinol metabolism: 1, 1
- Arachidonic acid metabolism: 1, 1

Biomass reaction BIOMASS_REACTION: glycine + L-tyrosine zwitterion + L-aspartate(1-) + L-lysinium(1+) + L-threonine zwitterion + L-isoleucine zwitterion + L-leucine zwitterion + L-valine zwitterion + L-argininium(1+) + L-asparagine zwitterion + glutamate(1-) + L-glutamine zwitterion + L-proline + L-histidine zwitterion + L-alanine zwitterion + L-serine + L-cysteine zwitterion + L-methionine zwitterion + L-phenylalanine + L-tryptophan zwitterion + AMP + GMP(3-) + CMP + UMP(2-) + dAMP + dGMP(2-) + dCMP(2-) + dTMP + glycogen + ATP => ADP + phosphate + biomass